A KEGG organism pathway
Organism: Helicobacter pylori Cuz20 (Prokaryotes > Bacteria > Campylobacterota > Helicobacter) (part 2 of 4)
Genes are placed on KEGG's reference pathway by orthology. The organism may not use every step.

Reaction sequence 19
(5) Adenylated molybdopterin <=> Molybdoenzyme molybdenum cofactor. Adenylated molybdopterin + Molybdate <=> Molybdoenzyme molybdenum cofactor + AMP + H2O (R09735, EC 2.10.1.1). Catalysed by molybdopterin molybdotransferase: HPCU_00815.

Reaction sequence 20
(1) Chorismate <=> 3-[(1-Carboxyvinyl)oxy]benzoate. Chorismate <=> 3-[(1-Carboxyvinyl)oxy]benzoate + H2O (R10666, EC 4.2.1.151). Catalysed by chorismate dehydratase: HPCU_04135.
(2) 3-[(1-Carboxyvinyl)oxy]benzoate <=> 6-Amino-6-deoxyfutalosine. S-Adenosyl-L-methionine + 3-[(1-Carboxyvinyl)oxy]benzoate + H2O <=> 6-Amino-6-deoxyfutalosine + L-Methionine + HCO3- (R10667, EC 2.5.1.120). Catalysed by aminodeoxyfutalosine synthase: HPCU_03550.
(3) 6-Amino-6-deoxyfutalosine <=> Dehypoxanthine futalosine. 6-Amino-6-deoxyfutalosine + H2O <=> Dehypoxanthine futalosine + Adenine (R10668, EC 3.2.2.30). Catalysed by adenosylhomocysteine/aminodeoxyfutalosine nucleosidase: HPCU_00410.
(4) Dehypoxanthine futalosine <=> Cyclic dehypoxanthine futalosine. Dehypoxanthine futalosine + S-Adenosyl-L-methionine <=> Cyclic dehypoxanthine futalosine + 5'-Deoxyadenosine + L-Methionine (R08588, EC 1.21.98.1). Catalysed by cyclic dehypoxanthinyl futalosine synthase: HPCU_03560.
(5) Cyclic dehypoxanthine futalosine <=> 1,4-Dihydroxy-6-naphthoate. Cyclic dehypoxanthine futalosine <=> 1,4-Dihydroxy-6-naphthoate + Glycerone (R08589, EC 4.1.99.29). Catalysed by 5,8-dihydroxy-2-naphthoate synthase: HPCU_00725.

Reaction sequence 21
(1) IMP <=> N6-(1,2-Dicarboxyethyl)-AMP. GTP + IMP + L-Aspartate <=> GDP + Orthophosphate + N6-(1,2-Dicarboxyethyl)-AMP (R01135, EC 6.3.4.4). Catalysed by adenylosuccinate synthase: HPCU_01600.
(2) N6-(1,2-Dicarboxyethyl)-AMP <=> AMP. N6-(1,2-Dicarboxyethyl)-AMP <=> Fumarate + AMP (R01083, EC 4.3.2.2). Catalysed by adenylosuccinate lyase: HPCU_05635.
(3) AMP <=> ADP. ATP + AMP <=> 2 ADP (R00127, EC 2.7.4.3). Catalysed by adenylate kinase: adk (HPCU_03365).
(4) ADP <=> ATP. ATP + NDP <=> ADP + Nucleoside triphosphate (R00331, EC 2.7.4.6). Catalysed by nucleoside-diphosphate kinase: ndk.

Reaction sequence 22
(1) D-Ribulose 5-phosphate <=> D-Arabinose 5-phosphate. D-Arabinose 5-phosphate <=> D-Ribulose 5-phosphate (R01530, EC 5.3.1.13). Catalysed by arabinose-5-phosphate isomerase: HPCU_07185.
(2) D-Arabinose 5-phosphate <=> 3-Deoxy-D-manno-octulosonate 8-phosphate. 3-Deoxy-D-manno-octulosonate 8-phosphate + Orthophosphate <=> Phosphoenolpyruvate + D-Arabinose 5-phosphate + H2O (R03254, EC 2.5.1.55). Catalysed by 2-dehydro-3-deoxyphosphooctonate aldolase (KDO 8-P synthase): HPCU_00015.
(3) 3-Deoxy-D-manno-octulosonate 8-phosphate <=> 3-Deoxy-D-manno-octulosonate. 3-Deoxy-D-manno-octulosonate 8-phosphate + H2O <=> 3-Deoxy-D-manno-octulosonate + Orthophosphate (R03350, EC 3.1.3.45). Catalysed by 3-deoxy-D-manno-octulosonate 8-phosphate phosphatase (KDO 8-P phosphatase): HPCU_08040.
(4) 3-Deoxy-D-manno-octulosonate <=> CMP-3-deoxy-D-manno-octulosonate. CTP + 3-Deoxy-D-manno-octulosonate <=> Diphosphate + CMP-3-deoxy-D-manno-octulosonate (R03351, EC 2.7.7.38). Catalysed by 3-deoxy-manno-octulosonate cytidylyltransferase (CMP-KDO synthetase): HPCU_01475.

Reaction sequence 23
(1) beta-D-Glucose 6-phosphate <=> D-Glucono-1,5-lactone 6-phosphate. beta-D-Glucose 6-phosphate + NADP+ <=> D-Glucono-1,5-lactone 6-phosphate + NADPH + H+ (R02736, EC 1.1.1.363, 1.1.1.49). Catalysed by glucose-6-phosphate 1-dehydrogenase: HPCU_05575.
(2) D-Glucono-1,5-lactone 6-phosphate <=> 6-Phospho-D-gluconate. D-Glucono-1,5-lactone 6-phosphate + H2O <=> 6-Phospho-D-gluconate (R02035, EC 3.1.1.31). Catalysed by 6-phosphogluconolactonase: HPCU_05580.
(3) 6-Phospho-D-gluconate <=> 2-Dehydro-3-deoxy-6-phospho-D-gluconate. 6-Phospho-D-gluconate <=> 2-Dehydro-3-deoxy-6-phospho-D-gluconate + H2O (R02036, EC 4.2.1.12). Catalysed by phosphogluconate dehydratase: HPCU_05570.
(4) 2-Dehydro-3-deoxy-6-phospho-D-gluconate <=> D-Glyceraldehyde 3-phosphate + Pyruvate (R05605, EC 4.1.2.14). Catalysed by 2-dehydro-3-deoxyphosphogluconate aldolase / (4S)-4-hydroxy-2-oxoglutarate aldolase: HPCU_05565.

Reaction sequence 24 (genes listed for only part of it)
(1) Acetyl-CoA <=> Malonyl-CoA. ATP + Acetyl-CoA + HCO3- <=> ADP + Orthophosphate + Malonyl-CoA (R00742, EC 6.4.1.2). Catalysed by acetyl-CoA carboxylase, biotin carboxylase subunit: HPCU_05495; acetyl-CoA carboxylase carboxyl transferase subunit alpha: HPCU_03055; acetyl-CoA carboxylase carboxyl transferase subunit beta: HPCU_05000; acetyl-CoA carboxylase biotin carboxyl carrier protein: HPCU_05490.
(2) Malonyl-CoA <=> Malonyl-[acyl-carrier protein]. Malonyl-CoA + Acyl-carrier protein <=> CoA + Malonyl-[acyl-carrier protein] (R01626, EC 2.3.1.39). Catalysed by [acyl-carrier-protein] S-malonyltransferase: HPCU_00415.
(3) From the substrate of step 1: Acetyl-CoA <=> Acetyl-[acyl-carrier protein]. Reaction R01624. No gene is listed for this step.
(4) Acetyl-[acyl-carrier protein] + Malonyl-[acyl-carrier protein] <=> Acetoacetyl-[acp]. Reaction R04355 (HPCU_03060), as in step 1 of reaction sequence 1.
- Alternative to steps 3-4: Acetyl-CoA + Malonyl-[acyl-carrier protein] <=> Acetoacetyl-[acp]. Acetyl-CoA + Malonyl-[acyl-carrier protein] <=> Acetoacetyl-[acp] + CoA + CO2 (R10707, EC 2.3.1.180). Catalysed by 3-oxoacyl-[acyl-carrier-protein] synthase III: HPCU_01140.

Reaction sequence 25
(1) 5-(2-Hydroxyethyl)-4-methylthiazole <=> 4-Methyl-5-(2-phosphooxyethyl)thiazole. ATP + 5-(2-Hydroxyethyl)-4-methylthiazole <=> ADP + 4-Methyl-5-(2-phosphooxyethyl)thiazole (R04448, EC 2.7.1.50). Catalysed by hydroxyethylthiazole kinase: HPCU_04510.
(2) New starting compound: 4-Amino-5-hydroxymethyl-2-methylpyrimidine <=> 4-Amino-2-methyl-5-(phosphooxymethyl)pyrimidine. ATP + 4-Amino-5-hydroxymethyl-2-methylpyrimidine <=> ADP + 4-Amino-2-methyl-5-(phosphooxymethyl)pyrimidine (R03471, EC 2.7.1.49). Catalysed by hydroxymethylpyrimidine/phosphomethylpyrimidine kinase: HPCU_04505.
(3) 4-Amino-2-methyl-5-(phosphooxymethyl)pyrimidine <=> 4-Amino-5-hydroxymethyl-2-methylpyrimidine diphosphate. ATP + 4-Amino-2-methyl-5-(phosphooxymethyl)pyrimidine <=> ADP + 4-Amino-5-hydroxymethyl-2-methylpyrimidine diphosphate (R04509, EC 2.7.4.7). Catalysed by hydroxymethylpyrimidine/phosphomethylpyrimidine kinase: HPCU_04505.
(4) 4-Amino-5-hydroxymethyl-2-methylpyrimidine diphosphate + 4-Methyl-5-(2-phosphooxyethyl)thiazole <=> Thiamin monophosphate. 4-Amino-5-hydroxymethyl-2-methylpyrimidine diphosphate + 4-Methyl-5-(2-phosphooxyethyl)thiazole <=> Diphosphate + Thiamin monophosphate (R03223, EC 2.5.1.3). Catalysed by thiamine-phosphate pyrophosphorylase: thiE (HPCU_04500).

Reaction sequence 26
(1) alpha-D-Glucose <=> alpha-D-Glucose 6-phosphate. ATP + alpha-D-Glucose <=> ADP + alpha-D-Glucose 6-phosphate (R01786, EC 2.7.1.2). Catalysed by glucokinase: glk (HPCU_05585).
(2) alpha-D-Glucose 6-phosphate <=> D-Glucose 1-phosphate. D-Glucose 1-phosphate <=> alpha-D-Glucose 6-phosphate (R00959, EC 5.4.2.2). Catalysed by phosphomannomutase / phosphoglucomutase: HPCU_06515.
(3) D-Glucose 1-phosphate <=> UDP-glucose. UTP + D-Glucose 1-phosphate <=> Diphosphate + UDP-glucose (R00289, EC 2.7.7.9). Catalysed by UTP--glucose-1-phosphate uridylyltransferase: HPCU_03510.

Reaction sequence 27
(1) Phosphatidate <=> CDP-diacylglycerol. CTP + Phosphatidate <=> Diphosphate + CDP-diacylglycerol (R01799, EC 2.7.7.41). Catalysed by phosphatidate cytidylyltransferase: HPCU_01380.
(2) CDP-diacylglycerol <=> Phosphatidylserine. CDP-diacylglycerol + L-Serine <=> CMP + Phosphatidylserine (R01800, EC 2.7.8.8). Catalysed by CDP-diacylglycerol---serine O-phosphatidyltransferase: HPCU_02210.
(3) Phosphatidylserine <=> Phosphatidylethanolamine. Phosphatidylserine <=> Phosphatidylethanolamine + CO2 (R02055, EC 4.1.1.65). Catalysed by phosphatidylserine decarboxylase: HPCU_06930.

Reaction sequence 28
(1) L-Serine <=> O-Acetyl-L-serine. L-Serine + Acetyl-CoA <=> O-Acetyl-L-serine + CoA (R00586, EC 2.3.1.30). Catalysed by serine O-acetyltransferase: HPCU_06170.
(2) O-Acetyl-L-serine + Hydrogen sulfide <=> L-Cysteine. O-Acetyl-L-serine + Hydrogen sulfide <=> L-Cysteine + Acetate (R00897, EC 2.5.1.47). Catalysed by cysteine synthase: HPCU_00505.

Reaction sequence 29
(1) L-Proline <=> (S)-1-Pyrroline-5-carboxylate. L-Proline + Quinone <=> (S)-1-Pyrroline-5-carboxylate + Hydroquinone (R01253, EC 1.5.5.2). Catalysed by RHH-type transcriptional regulator, proline utilization regulon repressor / proline dehydrogenase / delta 1-pyrroline-5-carboxylate dehydrogenase: HPCU_00265.
(2) (S)-1-Pyrroline-5-carboxylate <=> L-Glutamate 5-semialdehyde. L-Glutamate 5-semialdehyde <=> (S)-1-Pyrroline-5-carboxylate + H2O (R03314). Non-enzymatic.
(3) L-Glutamate 5-semialdehyde <=> L-Glutamate. L-Glutamate 5-semialdehyde + NADP+ + H2O <=> L-Glutamate + NADPH + H+ (R13148, EC 1.2.1.88). Catalysed by RHH-type transcriptional regulator, proline utilization regulon repressor / proline dehydrogenase / delta 1-pyrroline-5-carboxylate dehydrogenase: HPCU_00265.

Reaction sequence 30
(1) GDP-mannose <=> GDP-4-dehydro-6-deoxy-D-mannose. GDP-mannose <=> GDP-4-dehydro-6-deoxy-D-mannose + H2O (R00888, EC 4.2.1.47). Catalysed by GDPmannose 4,6-dehydratase: HPCU_00195.
(2) GDP-4-dehydro-6-deoxy-D-mannose <=> GDP-L-fucose. GDP-L-fucose + NADP+ <=> GDP-4-dehydro-6-deoxy-D-mannose + NADPH + H+ (R05692, EC 1.1.1.271). Catalysed by GDP-L-fucose synthase: HPCU_00200.

Reaction sequence 31 (genes listed for only part of it)
(1) Acetyl-CoA + Oxaloacetate <=> Citrate. Reaction R00351 (gltA), as in step 1 of reaction sequence 6.
(2) Citrate <=> Isocitrate. Reaction R01325 (HPCU_04140), as in step 2 of reaction sequence 6. Then: Reaction R01900 (HPCU_04140), as in step 2 of reaction sequence 6. Alternatively: Reaction R01324 (HPCU_04140), as in step 2 of reaction sequence 6.
(3) Isocitrate <=> 2-Oxoglutarate. Reaction R01899 (HPCU_00120), as in step 3 of reaction sequence 6. Then: Reaction R00268 (HPCU_00120), as in step 3 of reaction sequence 6. Alternatively: Reaction R00267 (HPCU_00120), as in step 3 of reaction sequence 6.
(4) 2-Oxoglutarate + Enzyme N6-(lipoyl)lysine => [Dihydrolipoyllysine-residue succinyltransferase] S-succinyldihydrolipoyllysine. Reaction R00621 then R03316 or R01700. No gene is listed for this step.
(5) [Dihydrolipoyllysine-residue succinyltransferase] S-succinyldihydrolipoyllysine => Succinyl-CoA + Enzyme N6-(dihydrolipoyl)lysine. Reaction R02570. No gene is listed for this step.
(6) Enzyme N6-(dihydrolipoyl)lysine <=> Enzyme N6-(lipoyl)lysine. Reaction R07618. No gene is listed for this step.
- Alternative to steps 4-5: 2-Oxoglutarate <=> Succinyl-CoA. 2 Reduced ferredoxin + Succinyl-CoA + CO2 + 2 H+ <=> 2 Oxidized ferredoxin + 2-Oxoglutarate + CoA (R01197, EC 1.2.7.11, 1.2.7.3). Catalysed by 2-oxoglutarate/2-oxoacid ferredoxin oxidoreductase subunit alpha: oorA (HPCU_03220); 2-oxoglutarate/2-oxoacid ferredoxin oxidoreductase subunit beta: oorB (HPCU_03225); 2-oxoglutarate ferredoxin oxidoreductase subunit delta: oorD (HPCU_03215); 2-oxoglutarate ferredoxin oxidoreductase subunit gamma: oorC (HPCU_03230).
(7) Succinyl-CoA <=> Succinate. Reaction R00405 or R00432 or R00727 or R10343. No gene is listed for this step.
(8) Succinate <=> Fumarate. Quinone + Succinate <=> Hydroquinone + Fumarate (R02164, EC 1.3.5.1). Catalysed by succinate dehydrogenase flavoprotein subunit: HPCU_00930; succinate dehydrogenase iron-sulfur subunit: frdB (HPCU_00925); succinate dehydrogenase subunit C: HPCU_00935.
(9) Fumarate <=> (S)-Malate. (S)-Malate <=> Fumarate + H2O (R01082, EC 4.2.1.2). Catalysed by fumarate hydratase, class II: fumC (HPCU_06770).
(10) (S)-Malate <=> Oxaloacetate. (S)-Malate + Quinone <=> Oxaloacetate + Hydroquinone (R00361, EC 1.1.5.4). Catalysed by malate dehydrogenase (quinone): HPCU_00395.

Reaction sequence 32 (genes listed for only part of it)
(1) CO2 + D-Ribulose 1,5-bisphosphate <=> 3-Phospho-D-glycerate. Reaction R00024. No gene is listed for this step.
(2) 3-Phospho-D-glycerate <=> 3-Phospho-D-glyceroyl phosphate. ATP + 3-Phospho-D-glycerate <=> ADP + 3-Phospho-D-glyceroyl phosphate (R01512, EC 2.7.2.3). Catalysed by phosphoglycerate kinase: pgk (HPCU_06870).
(3) 3-Phospho-D-glyceroyl phosphate <=> D-Glyceraldehyde 3-phosphate. D-Glyceraldehyde 3-phosphate + Orthophosphate + NAD+ <=> 3-Phospho-D-glyceroyl phosphate + NADH + H+ (R01061, EC 1.2.1.12). Catalysed by glyceraldehyde 3-phosphate dehydrogenase (phosphorylating): HPCU_04840, HPCU_06875.
(4) D-Glyceraldehyde 3-phosphate <=> Glycerone phosphate (R01015, EC 5.3.1.1). Catalysed by triosephosphate isomerase (TIM): tpiA (HPCU_00940).
(5) D-Glyceraldehyde 3-phosphate + Glycerone phosphate <=> D-Fructose 1,6-bisphosphate. D-Fructose 1,6-bisphosphate <=> Glycerone phosphate + D-Glyceraldehyde 3-phosphate (R01068, EC 4.1.2.13). Catalysed by fructose-bisphosphate aldolase, class II: HPCU_00840.
(6) D-Fructose 1,6-bisphosphate <=> D-Fructose 6-phosphate. D-Fructose 1,6-bisphosphate + H2O <=> D-Fructose 6-phosphate + Orthophosphate (R00762, EC 3.1.3.11). Catalysed by fructose-1,6-bisphosphatase I: HPCU_07825.
(7) D-Fructose 6-phosphate + D-Glyceraldehyde 3-phosphate <=> D-Erythrose 4-phosphate + D-Xylulose 5-phosphate. Reaction R01067 (HPCU_02125), as in step 1 of reaction sequence 15.
(8) D-Erythrose 4-phosphate + Glycerone phosphate <=> Sedoheptulose 1,7-bisphosphate. Sedoheptulose 1,7-bisphosphate <=> Glycerone phosphate + D-Erythrose 4-phosphate (R01829, EC 4.1.2.13). Catalysed by fructose-bisphosphate aldolase, class II: HPCU_00840.
(9) From the product of step 7: D-Erythrose 4-phosphate + D-Fructose 6-phosphate <=> Sedoheptulose 7-phosphate + D-Glyceraldehyde 3-phosphate. Reaction R08575 (HPCU_07535), as in step 2 of reaction sequence 15.
(10) From the product of step 8: Sedoheptulose 1,7-bisphosphate <=> Sedoheptulose 7-phosphate. Reaction R01845. No gene is listed for this step.
(11) Sedoheptulose 7-phosphate + D-Glyceraldehyde 3-phosphate <=> D-Ribose 5-phosphate + D-Xylulose 5-phosphate. Reaction R01641 (HPCU_02125), as in step 3 of reaction sequence 15.
(12) D-Ribose 5-phosphate <=> D-Ribulose 5-phosphate. Reaction R01056 (HPCU_03135), as in step 5 of reaction sequence 15.
(13) From the product of step 11: D-Xylulose 5-phosphate <=> D-Ribulose 5-phosphate. Reaction R01529 (HPCU_07820), as in step 4 of reaction sequence 15.
(14) D-Ribulose 5-phosphate <=> D-Ribulose 1,5-bisphosphate. Reaction R01523. No gene is listed for this step.

Reaction sequence 33 (genes listed for only part of it)
(1) beta-D-Glucose 6-phosphate <=> D-Glucono-1,5-lactone 6-phosphate. Reaction R02736 (HPCU_05575), as in step 1 of reaction sequence 23. Alternatively: beta-D-Glucose 6-phosphate + NAD+ <=> D-Glucono-1,5-lactone 6-phosphate + NADH + H+ (R10907, EC 1.1.1.363). Catalysed by glucose-6-phosphate 1-dehydrogenase: HPCU_05575.
(2) D-Glucono-1,5-lactone 6-phosphate <=> 6-Phospho-D-gluconate. Reaction R02035 (HPCU_05580), as in step 2 of reaction sequence 23.
(3) 6-Phospho-D-gluconate <=> D-Ribulose 5-phosphate. Reaction R01528 or R10221. No gene is listed for this step.
(4) D-Ribulose 5-phosphate <=> D-Xylulose 5-phosphate. Reaction R01529 (HPCU_07820), as in step 4 of reaction sequence 15.
(5) From the product of step 3: D-Ribulose 5-phosphate <=> D-Ribose 5-phosphate. Reaction R01056 (HPCU_03135), as in step 5 of reaction sequence 15.
(6) D-Ribose 5-phosphate + D-Xylulose 5-phosphate <=> Sedoheptulose 7-phosphate + D-Glyceraldehyde 3-phosphate. Reaction R01641 (HPCU_02125), as in step 3 of reaction sequence 15.
(7) Sedoheptulose 7-phosphate + D-Glyceraldehyde 3-phosphate <=> D-Erythrose 4-phosphate + D-Fructose 6-phosphate. Reaction R08575 (HPCU_07535), as in step 2 of reaction sequence 15.
(8) D-Erythrose 4-phosphate + D-Xylulose 5-phosphate <=> D-Fructose 6-phosphate + D-Glyceraldehyde 3-phosphate. Reaction R01067 (HPCU_02125), as in step 1 of reaction sequence 15.
(9) D-Fructose 6-phosphate <=> alpha-D-Glucose 6-phosphate. alpha-D-Glucose 6-phosphate <=> D-Fructose 6-phosphate (R13199, EC 5.3.1.9). Catalysed by glucose-6-phosphate isomerase: pgi (HPCU_05930).
(10) alpha-D-Glucose 6-phosphate <=> beta-D-Glucose 6-phosphate (R02739, EC 5.3.1.9). Catalysed by glucose-6-phosphate isomerase: pgi.

Reaction sequence 34 (genes listed for only part of it)
(1) GTP <=> Formamidopyrimidine nucleoside triphosphate. Reaction R00428 (folE, HPCU_05045), as in step 1 of reaction sequence 4.
(2) Formamidopyrimidine nucleoside triphosphate <=> 2,5-Diaminopyrimidine nucleoside triphosphate. Reaction R05046 (folE, HPCU_05045), as in step 2 of reaction sequence 4.
(3) 2,5-Diaminopyrimidine nucleoside triphosphate <=> 2,5-Diamino-6-(5'-triphosphoryl-3',4'-trihydroxy-2'-oxopentyl)-amino-4-oxopyrimidine. Reaction R05048 (folE, HPCU_05045), as in step 3 of reaction sequence 4.
(4) 2,5-Diamino-6-(5'-triphosphoryl-3',4'-trihydroxy-2'-oxopentyl)-amino-4-oxopyrimidine <=> 7,8-Dihydroneopterin 3'-triphosphate. Reaction R04639 (folE, HPCU_05045), as in step 4 of reaction sequence 4.
(5) 7,8-Dihydroneopterin 3'-triphosphate <=> Dihydroneopterin phosphate. Reaction R04638. No gene is listed for this step.
(6) Dihydroneopterin phosphate <=> 7,8-Dihydroneopterin. Reaction R04621. No gene is listed for this step.
(7) 7,8-Dihydroneopterin <=> 6-(Hydroxymethyl)-7,8-dihydropterin. 7,8-Dihydroneopterin <=> Glycolaldehyde + 6-(Hydroxymethyl)-7,8-dihydropterin (R03504, EC 4.1.2.25). Catalysed by 7,8-dihydroneopterin aldolase/epimerase/oxygenase: HPCU_07610.
(8) 6-(Hydroxymethyl)-7,8-dihydropterin <=> 6-Hydroxymethyl-7,8-dihydropterin diphosphate. ATP + 6-(Hydroxymethyl)-7,8-dihydropterin <=> AMP + 6-Hydroxymethyl-7,8-dihydropterin diphosphate (R03503, EC 2.7.6.3). Catalysed by 2-amino-4-hydroxy-6-hydroxymethyldihydropteridine diphosphokinase: HPCU_02390.
(9) From the product of step 7: 6-(Hydroxymethyl)-7,8-dihydropterin <=> Dihydropteroate. 6-(Hydroxymethyl)-7,8-dihydropterin + 4-Aminobenzoate <=> Dihydropteroate + H2O (R03066, EC 2.5.1.15). Catalysed by dihydropteroate synthase: HPCU_06265.
(10) From the product of step 8: 6-Hydroxymethyl-7,8-dihydropterin diphosphate <=> Dihydropteroate. 6-Hydroxymethyl-7,8-dihydropterin diphosphate + 4-Aminobenzoate <=> Diphosphate + Dihydropteroate (R03067, EC 2.5.1.15). Catalysed by dihydropteroate synthase: HPCU_06265.
(11) Dihydropteroate <=> Dihydrofolate. ATP + Dihydropteroate + L-Glutamate <=> ADP + Orthophosphate + Dihydrofolate (R02237, EC 6.3.2.12, 6.3.2.17). Catalysed by dihydrofolate synthase / folylpolyglutamate synthase: HPCU_07925.
(12) Dihydrofolate <=> Tetrahydrofolate. Reaction R00936 or R00939. No gene is listed for this step.

Reaction sequence 35 (genes listed for only part of it)
(1) UDP-N-acetyl-alpha-D-glucosamine <=> UDP-3-O-(3-hydroxytetradecanoyl)-N-acetylglucosamine. (3R)-3-Hydroxytetradecanoyl-[acyl-carrier protein] + UDP-N-acetyl-alpha-D-glucosamine <=> Acyl-carrier protein + UDP-3-O-(3-hydroxytetradecanoyl)-N-acetylglucosamine (R04567, EC 2.3.1.129). Catalysed by UDP-N-acetylglucosamine acyltransferase: HPCU_07025.
(2) UDP-3-O-(3-hydroxytetradecanoyl)-N-acetylglucosamine <=> UDP-3-O-(3-hydroxytetradecanoyl)-D-glucosamine. UDP-3-O-(3-hydroxytetradecanoyl)-N-acetylglucosamine + H2O <=> UDP-3-O-(3-hydroxytetradecanoyl)-D-glucosamine + Acetate (R04587, EC 3.5.1.108). Catalysed by UDP-3-O-[3-hydroxymyristoyl] N-acetylglucosamine deacetylase: lpxC (HPCU_02310).
(3) UDP-3-O-(3-hydroxytetradecanoyl)-D-glucosamine <=> UDP-2,3-bis(3-hydroxytetradecanoyl)glucosamine. UDP-3-O-(3-hydroxytetradecanoyl)-D-glucosamine + (3R)-3-Hydroxytetradecanoyl-[acyl-carrier protein] <=> UDP-2,3-bis(3-hydroxytetradecanoyl)glucosamine + Acyl-carrier protein (R04550, EC 2.3.1.191). Catalysed by UDP-3-O-[3-hydroxymyristoyl] glucosamine N-acyltransferase: lpxD (HPCU_00950).
(4) UDP-2,3-bis(3-hydroxytetradecanoyl)glucosamine <=> Lipid X. UDP-2,3-bis(3-hydroxytetradecanoyl)glucosamine + H2O <=> UMP + Lipid X (R04549, EC 3.6.1.54). Catalysed by UDP-2,3-diacylglucosamine hydrolase: HPCU_05370.
(5) UDP-2,3-bis(3-hydroxytetradecanoyl)glucosamine + Lipid X <=> Lipid A disaccharide. UDP-2,3-bis(3-hydroxytetradecanoyl)glucosamine + Lipid X <=> UDP + Lipid A disaccharide (R04606, EC 2.4.1.182). Catalysed by lipid-A-disaccharide synthase: HPCU_04605.
(6) Lipid A disaccharide <=> 2,3,2'3'-Tetrakis(3-hydroxytetradecanoyl)-D-glucosaminyl-1,6-beta-D-glucosamine 1,4'-bisphosphate. ATP + Lipid A disaccharide <=> ADP + 2,3,2'3'-Tetrakis(3-hydroxytetradecanoyl)-D-glucosaminyl-1,6-beta-D-glucosamine 1,4'-bisphosphate (R04657, EC 2.7.1.130). Catalysed by tetraacyldisaccharide 4'-kinase: lpxK (HPCU_01970).
(7) 2,3,2'3'-Tetrakis(3-hydroxytetradecanoyl)-D-glucosaminyl-1,6-beta-D-glucosamine 1,4'-bisphosphate <=> 3-Deoxy-D-manno-octulosonyl-lipid IV(A). 2,3,2'3'-Tetrakis(3-hydroxytetradecanoyl)-D-glucosaminyl-1,6-beta-D-glucosamine 1,4'-bisphosphate + CMP-3-deoxy-D-manno-octulosonate <=> 3-Deoxy-D-manno-octulosonyl-lipid IV(A) + CMP (R04658, EC 2.4.99.12). Catalysed by 3-deoxy-D-manno-octulosonic-acid transferase: HPCU_05035.
(8) 3-Deoxy-D-manno-octulosonyl-lipid IV(A) <=> KDO2-lipid IVA. 3-Deoxy-D-manno-octulosonyl-lipid IV(A) + CMP-3-deoxy-D-manno-octulosonate <=> KDO2-lipid IVA + CMP (R05074, EC 2.4.99.13). Catalysed by 3-deoxy-D-manno-octulosonic-acid transferase: HPCU_05035.
(9) KDO2-lipid IVA <=> Lauroyl-KDO2-lipid IV(A). Dodecanoyl-[acyl-carrier protein] + KDO2-lipid IVA <=> Lauroyl-KDO2-lipid IV(A) + Acyl-carrier protein (R05146, EC 2.3.1.241). Catalysed by Kdo2-lipid IVA lauroyltransferase/acyltransferase: HPCU_01730.
(10) Lauroyl-KDO2-lipid IV(A) <=> KDO2-lipid A. Reaction R05075. No gene is listed for this step.

Reaction sequence 36 (genes listed for only part of it)
(1) Acetyl-CoA <=> Pyruvate. 2 Reduced ferredoxin + Acetyl-CoA + CO2 + 2 H+ <=> 2 Oxidized ferredoxin + Pyruvate + CoA (R01196, EC 1.2.7.1, 1.2.7.11). Catalysed by pyruvate ferredoxin oxidoreductase alpha subunit: porA (HPCU_05625); pyruvate ferredoxin oxidoreductase beta subunit: HPCU_05630; pyruvate ferredoxin oxidoreductase delta subunit: porD (HPCU_05620); pyruvate ferredoxin oxidoreductase gamma subunit: HPCU_05615; 2-oxoglutarate/2-oxoacid ferredoxin oxidoreductase subunit alpha: oorA; 2-oxoglutarate/2-oxoacid ferredoxin oxidoreductase subunit beta: oorB. Alternatively: Pyruvate + CoA + Oxidized flavodoxin <=> Acetyl-CoA + CO2 + Reduced flavodoxin (R10866, EC 1.2.8.1). Catalysed by pyruvate synthase (flavodoxin) subunit D: porD.
(2) Pyruvate <=> Phosphoenolpyruvate. ATP + Pyruvate + H2O <=> AMP + Phosphoenolpyruvate + Orthophosphate (R00199, EC 2.7.9.2). Catalysed by pyruvate, water dikinase: HPCU_00565.
(3) Phosphoenolpyruvate <=> Oxaloacetate. Reaction R00345. No gene is listed for this step.
(4) Oxaloacetate <=> (S)-Malate. Reaction R00342. No gene is listed for this step.
(5) (S)-Malate <=> Fumarate. Reaction R01082 (fumC), as in step 9 of reaction sequence 31.
(6) Fumarate <=> Succinate. Reaction R02164 (HPCU_00930, frdB, HPCU_00935), as in step 8 of reaction sequence 31.
(7) Succinate <=> Succinyl-CoA. Reaction R00405. No gene is listed for this step.
(8) Succinyl-CoA <=> 2-Oxoglutarate. Reaction R01197 (oorA, oorB, oorD, oorC), as in the alternative to steps 4-5 of reaction sequence 31.
(9) 2-Oxoglutarate <=> Isocitrate. Reaction R00267 (HPCU_00120), as in step 3 of reaction sequence 6.
(10) Isocitrate <=> cis-Aconitate. Reaction R01900 (HPCU_04140), as in step 2 of reaction sequence 6.
(11) cis-Aconitate <=> Citrate. Reaction R01325 (HPCU_04140), as in step 2 of reaction sequence 6.
(12) Citrate <=> (3S)-Citryl-CoA. Reaction R01322. No gene is listed for this step.
(13) (3S)-Citryl-CoA <=> Oxaloacetate + Acetyl-CoA. Reaction R00354. No gene is listed for this step.

Reaction sequence 37 (genes listed for only part of it)
(1) Malonyl-[acyl-carrier protein] <=> Malonyl-[acp] methyl ester. S-Adenosyl-L-methionine + Malonyl-[acyl-carrier protein] <=> S-Adenosyl-L-homocysteine + Malonyl-[acp] methyl ester (R09543, EC 2.1.1.197). Catalysed by malonyl-CoA O-methyltransferase: HPCU_06410.
(2) Malonyl-[acp] methyl ester <=> 3-Ketoglutaryl-[acp] methyl ester. Malonyl-[acp] methyl ester + Malonyl-[acyl-carrier protein] <=> 3-Ketoglutaryl-[acp] methyl ester + CO2 + Acyl-carrier protein (R10115, EC 2.3.1.179). Catalysed by 3-oxoacyl-[acyl-carrier-protein] synthase II: HPCU_03060.
(3) 3-Ketoglutaryl-[acp] methyl ester <=> 3-Hydroxyglutaryl-[acp] methyl ester. 3-Ketoglutaryl-[acp] methyl ester + NADPH + H+ <=> 3-Hydroxyglutaryl-[acp] methyl ester + NADP+ (R10116, EC 1.1.1.100). Catalysed by 3-oxoacyl-[acyl-carrier protein] reductase: fabG.
(4) 3-Hydroxyglutaryl-[acp] methyl ester <=> Enoylglutaryl-[acp] methyl ester. 3-Hydroxyglutaryl-[acp] methyl ester <=> Enoylglutaryl-[acp] methyl ester + H2O (R10117, EC 4.2.1.59). Catalysed by 3-hydroxyacyl-[acyl-carrier-protein] dehydratase: fabZ.
(5) Enoylglutaryl-[acp] methyl ester <=> Glutaryl-[acp] methyl ester. Enoylglutaryl-[acp] methyl ester + NADPH + H+ <=> Glutaryl-[acp] methyl ester + NADP+ (R10118, EC 1.3.1.10). Catalysed by enoyl-[acyl-carrier protein] reductase I: HPCU_00945.
(6) Glutaryl-[acp] methyl ester <=> 3-Ketopimeloyl-[acp] methyl ester. Glutaryl-[acp] methyl ester + Malonyl-[acyl-carrier protein] <=> 3-Ketopimeloyl-[acp] methyl ester + CO2 + Acyl-carrier protein (R10119, EC 2.3.1.179). Catalysed by 3-oxoacyl-[acyl-carrier-protein] synthase II: HPCU_03060.
(7) 3-Ketopimeloyl-[acp] methyl ester <=> 3-Hydroxypimeloyl-[acp] methyl ester. 3-Ketopimeloyl-[acp] methyl ester + NADPH + H+ <=> 3-Hydroxypimeloyl-[acp] methyl ester + NADP+ (R10120, EC 1.1.1.100). Catalysed by 3-oxoacyl-[acyl-carrier protein] reductase: fabG.
(8) 3-Hydroxypimeloyl-[acp] methyl ester <=> Enoylpimeloyl-[acp] methyl ester. 3-Hydroxypimeloyl-[acp] methyl ester <=> Enoylpimeloyl-[acp] methyl ester + H2O (R10121, EC 4.2.1.59). Catalysed by 3-hydroxyacyl-[acyl-carrier-protein] dehydratase: fabZ.
(9) Enoylpimeloyl-[acp] methyl ester <=> Pimeloyl-[acyl-carrier protein] methyl ester. Enoylpimeloyl-[acp] methyl ester + NADPH + H+ <=> Pimeloyl-[acyl-carrier protein] methyl ester + NADP+ (R10122, EC 1.3.1.10). Catalysed by enoyl-[acyl-carrier protein] reductase I: HPCU_00945.
(10) Pimeloyl-[acyl-carrier protein] methyl ester <=> Pimeloyl-[acyl-carrier protein]. Reaction R09725. No gene is listed for this step.

Reaction sequence 38 (genes listed for only part of it)
(1) GTP <=> 2,5-Diamino-6-(5-phospho-D-ribosylamino)pyrimidin-4(3H)-one. GTP + 4 H2O <=> Formate + 2,5-Diamino-6-(5-phospho-D-ribosylamino)pyrimidin-4(3H)-one + 2 Orthophosphate (R00425, EC 3.5.4.25). Catalysed by GTP cyclohydrolase II: ribA (HPCU_04250); 3,4-dihydroxy 2-butanone 4-phosphate synthase / GTP cyclohydrolase II: HPCU_04260.
(2) 2,5-Diamino-6-(5-phospho-D-ribosylamino)pyrimidin-4(3H)-one <=> 5-Amino-6-(5'-phosphoribosylamino)uracil. 2,5-Diamino-6-(5-phospho-D-ribosylamino)pyrimidin-4(3H)-one + H2O <=> 5-Amino-6-(5'-phosphoribosylamino)uracil + Ammonia (R03459, EC 3.5.4.26). Catalysed by diaminohydroxyphosphoribosylaminopyrimidine deaminase / 5-amino-6-(5-phosphoribosylamino)uracil reductase: HPCU_07585.
(3) 5-Amino-6-(5'-phosphoribosylamino)uracil <=> 5-Amino-6-(5'-phospho-D-ribitylamino)uracil. 5-Amino-6-(5'-phospho-D-ribitylamino)uracil + NADP+ <=> 5-Amino-6-(5'-phosphoribosylamino)uracil + NADPH + H+ (R03458, EC 1.1.1.193). Catalysed by diaminohydroxyphosphoribosylaminopyrimidine deaminase / 5-amino-6-(5-phosphoribosylamino)uracil reductase: HPCU_07585.
(4) 5-Amino-6-(5'-phospho-D-ribitylamino)uracil <=> 5-Amino-6-(1-D-ribitylamino)uracil. Reaction R07280. No gene is listed for this step.
(5) New starting compound: D-Ribulose 5-phosphate <=> L-3,4-Dihydroxybutan-2-one 4-phosphate. D-Ribulose 5-phosphate <=> L-3,4-Dihydroxybutan-2-one 4-phosphate + Formate (R07281, EC 4.1.99.12). Catalysed by 3,4-dihydroxy 2-butanone 4-phosphate synthase / GTP cyclohydrolase II: HPCU_04260.
(6) 5-Amino-6-(1-D-ribitylamino)uracil + L-3,4-Dihydroxybutan-2-one 4-phosphate <=> 6,7-Dimethyl-8-(D-ribityl)lumazine. 5-Amino-6-(1-D-ribitylamino)uracil + L-3,4-Dihydroxybutan-2-one 4-phosphate <=> 6,7-Dimethyl-8-(D-ribityl)lumazine + 2 H2O + Orthophosphate (R04457, EC 2.5.1.78). Catalysed by 6,7-dimethyl-8-ribityllumazine synthase: ribH (HPCU_00010).
(7) 6,7-Dimethyl-8-(D-ribityl)lumazine <=> Riboflavin. 2 6,7-Dimethyl-8-(D-ribityl)lumazine <=> Riboflavin + 5-Amino-6-(1-D-ribitylamino)uracil (R00066, EC 2.5.1.9). Catalysed by riboflavin synthase: HPCU_08060.
(8) Riboflavin <=> FMN. ATP + Riboflavin <=> ADP + FMN (R00549, EC 2.7.1.26). Catalysed by riboflavin kinase / FMN adenylyltransferase: HPCU_02130.
(9) FMN <=> FAD. ATP + FMN <=> Diphosphate + FAD (R00161, EC 2.7.7.2). Catalysed by riboflavin kinase / FMN adenylyltransferase: HPCU_02130.

Reaction sequence 39 (genes listed for only part of it)
(1) alpha-D-Glucose <=> alpha-D-Glucose 6-phosphate. Reaction R01786 (glk), as in step 1 of reaction sequence 26.
(2) alpha-D-Glucose 6-phosphate <=> D-Fructose 6-phosphate. Reaction R13199 (pgi), as in step 9 of reaction sequence 33.
(3) D-Fructose 6-phosphate <=> D-Fructose 1,6-bisphosphate. Reaction R00756 or R05805. No gene is listed for this step.
(4) D-Fructose 1,6-bisphosphate <=> Glycerone phosphate + D-Glyceraldehyde 3-phosphate. Reaction R01068 (HPCU_00840), as in step 5 of reaction sequence 32.
(5) Glycerone phosphate <=> D-Glyceraldehyde 3-phosphate. Reaction R01015 (tpiA), as in step 4 of reaction sequence 32.
(6) D-Glyceraldehyde 3-phosphate <=> 3-Phospho-D-glyceroyl phosphate. Reaction R01061 (HPCU_04840, HPCU_06875), as in step 3 of reaction sequence 32.
(7) 3-Phospho-D-glyceroyl phosphate <=> 3-Phospho-D-glycerate. Reaction R01512 (pgk), as in step 2 of reaction sequence 32.
(8) 3-Phospho-D-glycerate <=> 2-Phospho-D-glycerate. 2-Phospho-D-glycerate <=> 3-Phospho-D-glycerate (R01518, EC 5.4.2.12). Catalysed by 2,3-bisphosphoglycerate-independent phosphoglycerate mutase: HPCU_05110.
(9) 2-Phospho-D-glycerate <=> Phosphoenolpyruvate. 2-Phospho-D-glycerate <=> Phosphoenolpyruvate + H2O (R00658, EC 4.2.1.11). Catalysed by enolase 1/2/3: eno (HPCU_00735).
(10) Phosphoenolpyruvate <=> Pyruvate. Reaction R00200. No gene is listed for this step.

Reaction sequence 40 (genes listed for only part of it)
(1) L-Aspartate <=> 4-Phospho-L-aspartate. Reaction R00480 (HPCU_06250), as in step 1 of reaction sequence 9.
(2) 4-Phospho-L-aspartate <=> L-Aspartate 4-semialdehyde. Reaction R02291 (HPCU_06060), as in step 2 of reaction sequence 9.
(3) L-Aspartate 4-semialdehyde <=> (2S,4S)-4-Hydroxy-2,3,4,5-tetrahydrodipicolinate. L-Aspartate 4-semialdehyde + Pyruvate <=> (2S,4S)-4-Hydroxy-2,3,4,5-tetrahydrodipicolinate + H2O (R10147, EC 4.3.3.7). Catalysed by 4-hydroxy-tetrahydrodipicolinate synthase: HPCU_02505.
(4) (2S,4S)-4-Hydroxy-2,3,4,5-tetrahydrodipicolinate <=> 2,3,4,5-Tetrahydrodipicolinate. 2,3,4,5-Tetrahydrodipicolinate + NAD+ + H2O <=> (2S,4S)-4-Hydroxy-2,3,4,5-tetrahydrodipicolinate + NADH + H+ (R04198, EC 1.17.1.8). Catalysed by 4-hydroxy-tetrahydrodipicolinate reductase: HPCU_02775. Alternatively: 2,3,4,5-Tetrahydrodipicolinate + NADP+ + H2O <=> (2S,4S)-4-Hydroxy-2,3,4,5-tetrahydrodipicolinate + NADPH + H+ (R04199, EC 1.17.1.8). Catalysed by 4-hydroxy-tetrahydrodipicolinate reductase: HPCU_02775.
(5) 2,3,4,5-Tetrahydrodipicolinate <=> N-Succinyl-2-L-amino-6-oxoheptanedioate. Succinyl-CoA + 2,3,4,5-Tetrahydrodipicolinate + H2O <=> CoA + N-Succinyl-2-L-amino-6-oxoheptanedioate (R04365, EC 2.3.1.117). Catalysed by 2,3,4,5-tetrahydropyridine-2,6-dicarboxylate N-succinyltransferase: HPCU_03415.
(6) N-Succinyl-2-L-amino-6-oxoheptanedioate <=> N-Succinyl-LL-2,6-diaminoheptanedioate. Reaction R04475. No gene is listed for this step.
(7) N-Succinyl-LL-2,6-diaminoheptanedioate <=> LL-2,6-Diaminoheptanedioate. N-Succinyl-LL-2,6-diaminoheptanedioate + H2O <=> Succinate + LL-2,6-Diaminoheptanedioate (R02734, EC 3.5.1.18). Catalysed by succinyl-diaminopimelate desuccinylase: HPCU_01365.
(8) LL-2,6-Diaminoheptanedioate <=> meso-2,6-Diaminoheptanedioate (R02735, EC 5.1.1.7). Catalysed by diaminopimelate epimerase: dapF (HPCU_03095).
(9) meso-2,6-Diaminoheptanedioate <=> L-Lysine. Reaction R00451. No gene is listed for this step.

Reaction sequence 41
(1) D-Glyceraldehyde 3-phosphate + Pyruvate <=> 1-Deoxy-D-xylulose 5-phosphate. Pyruvate + D-Glyceraldehyde 3-phosphate <=> 1-Deoxy-D-xylulose 5-phosphate + CO2 (R05636, EC 2.2.1.7). Catalysed by 1-deoxy-D-xylulose-5-phosphate synthase: HPCU_02085.

Name of this pathway: Metabolic pathways - Helicobacter pylori Cuz20
KEGG pathway hpu01100
